Bdellovibrionota (hariszaf/metabolic_toy_model): beta-Alanine metabolism
Organism: an organism or community that the file does not name
3 reactions and 4 genes.
The model file names no subsystems; reactions are grouped by the subsystem or pathway that their identifiers have in BiGG, VMH, KEGG or MetaCyc, so a group may be only a fragment of its pathway.

1. L-aspartate 1-carboxy-lyase (beta-alanine-forming), EC 4.1.1.11, 4.1.1.15
   L-Aspartate + H+ → CO2 + beta-Alanine  (cytosol)
   Genes: ENSB:Mdh8LoEzJngH25r

2. 3-aminopropanal:NAD+ oxidoreductase, EC 1.2.1.-, 1.2.1.19, 1.2.1.3
   NADH + 2 H+ + beta-Alanine ⇌ H2O + NAD + 3-Aminopropanal  (cytosol)
   Genes: ENSB:39LlA7WDfpjVmel or ENSB:-ynyasOS_5f7X7h

3. (R)-Pantoate:beta-alanine ligase (AMP-forming), EC 6.3.2.1
   ATP + beta-Alanine + Pantoate → PPi + AMP + 2 H+ + PAN  (cytosol)
   Genes: ENSB:zylrOhf8llKh9JY